One subsystem of Lactobacillus plantarum strain CIF17A2 (Tjmoutinho/Lactobacillus), a genome-scale metabolic model of Lactiplantibacillus plantarum: 42 reactions and 39 genes.
The model file names no subsystems; reactions are grouped by the subsystem or pathway that their identifiers have in BiGG, VMH, KEGG or MetaCyc, so a group may be only a fragment of its pathway.

- ATP + CMP + H+ ⇌ ADP + CDP in the cytosol. ATP:CMP phosphotransferase (EC 2.7.4.14, 2.7.4.25), encoded by 1590_._341_._peg_._431.
- CDP + trdrd → H2O + dCDP + trdox in the cytosol. 2'-Deoxycytidine diphosphate:oxidized-thioredoxin 2'-oxidoreductase (EC 1.17.4.1), encoded by 1590_._341_._peg_._1141 and 1590_._341_._peg_._1142 and 1590_._341_._peg_._1443.
- ATP + dCDP ⇌ ADP + dCTP in the cytosol. ATP:dCDP phosphotransferase (EC 2.7.4.6), encoded by 1590_._341_._peg_._711.
- ATP + H+ + dCMP ⇌ ADP + dCDP in the cytosol. ATP:dCMP phosphotransferase (EC 2.7.4.14, 2.7.4.25), encoded by 1590_._341_._peg_._431.
- NADPH + H+ + trdox ⇌ NADP + trdrd in the cytosol. NADPH:oxidized-thioredoxin oxidoreductase (EC 1.6.4.5, 1.8.1.9), encoded by 1590_._341_._peg_._1081 or 1590_._341_._peg_._2993.
- CTP + trdrd → H2O + dCTP + trdox in the cytosol. 2'-Deoxyuridine 5'-triphosphate:oxydized-thioredoxin 2'-oxidoreductase (EC 1.17.4.2), encoded by 1590_._341_._peg_._2852.
- UTP + trdrd → H2O + dUTP + trdox in the cytosol. 2'-Deoxyuridine 5'-triphosphate:oxydized-thioredoxin 2'-oxidoreductase (EC 1.17.4.2), encoded by 1590_._341_._peg_._2852.
- ATP + dUDP ⇌ ADP + dUTP in the cytosol. ATP:dUDP phosphotransferase (EC 2.7.4.6), encoded by 1590_._341_._peg_._711.
- H2O + dUTP → PPi + 2 H+ + dUMP in the cytosol. dUTP nucleotidohydrolase (EC 3.6.1.19, 3.6.1.23), encoded by 1590_._341_._peg_._1166 or 1590_._341_._peg_._62.
- ATP + Deoxyuridine ⇌ ADP + H+ + dUMP in the cytosol. ATP:deoxyuridine 5'-phosphotransferase (EC 2.7.1.21), encoded by 1590_._341_._peg_._2531.
- ATP + H+ + dUMP ⇌ ADP + dUDP in the cytosol. ATP:dUMP phosphotransferase (EC 2.7.4.4, 2.7.4.9), encoded by 1590_._341_._peg_._1867.
- 5-10-Methylenetetrahydrofolate + dUMP → dTMP + Dihydrofolate in the cytosol. 5,10-Methylenetetrahydrofolate:dUMP C-methyltransferase (EC 2.1.1.45), encoded by 1590_._341_._peg_._421.
- ATP + Thymidine ⇌ ADP + H+ + dTMP in the cytosol. ATP:thymidine 5'-phosphotransferase (EC 2.7.1.21), encoded by 1590_._341_._peg_._2531.
- ATP + H+ + dTMP ⇌ ADP + dTDP in the cytosol. ATP:dTMP phosphotransferase (EC 2.7.4.12, 2.7.4.13, 2.7.4.9), encoded by 1590_._341_._peg_._1132.
- ATP + dTDP ⇌ ADP + TTP in the cytosol. ATP:dTDP phosphotransferase (EC 2.7.4.6), encoded by 1590_._341_._peg_._711.
- UDP + trdrd → H2O + dUDP + trdox in the cytosol. 2'-Deoxyuridine 5'-diphosphate:oxidized-thioredoxin 2'-oxidoreductase (EC 1.17.4.1), encoded by 1590_._341_._peg_._1141 and 1590_._341_._peg_._1142 and 1590_._341_._peg_._1443.
- ATP + CDP ⇌ ADP + CTP in the cytosol. ATP:CDP phosphotransferase (EC 2.7.4.6), encoded by 1590_._341_._peg_._711.
- ATP + NH3 + UTP ⇌ ADP + Phosphate + CTP + 2 H+ in the cytosol. UTP:ammonia ligase(ADP-forming) (EC 6.3.4.2), encoded by 1590_._341_._peg_._2060 or 1590_._341_._peg_._1068.
- H2O + H+ + dCMP → NH3 + dUMP in the cytosol. dCMP aminohydrolase (EC 3.5.4.12), encoded by 1590_._341_._peg_._1596.
- PRPP + Orotate → PPi + H+ + Orotidylic acid in the cytosol. Orotidine-5'-phosphate:diphosphate phospho-alpha-D-ribosyl-transferase (EC 2.4.2.10), encoded by 1590_._341_._peg_._1462 or 1590_._341_._peg_._1483.
- H+ + Orotidylic acid → CO2 + UMP in the cytosol. orotidine-5'-phosphate carboxy-lyase (UMP-forming) (EC 4.1.1.23), encoded by 1590_._341_._peg_._1463.
- GTP + Uridine ⇌ GDP + H+ + UMP in the cytosol. GTP:uridine 5'-phosphotransferase (EC 2.7.1.48), encoded by 1590_._341_._peg_._831.
- ATP + H+ + UMP ⇌ ADP + UDP in the cytosol. ATP:UMP phosphotransferase (EC 2.7.4.14, 2.7.4.22, 2.7.4.4), encoded by 1590_._341_._peg_._1303 or 1590_._341_._peg_._1867.
- ATP + Uridine ⇌ ADP + H+ + UMP in the cytosol. ATP:uridine 5'-phosphotransferase (EC 2.7.1.48), encoded by 1590_._341_._peg_._831.
- ITP + Uridine ⇌ H+ + IDP + UMP in the cytosol. ITP:uridine 5'-phosphotransferase (EC 2.7.1.48), encoded by 1590_._341_._peg_._831.
- ITP + Cytidine ⇌ CMP + H+ + IDP in the cytosol. ITP:cytidine 5'-phosphotransferase (EC 2.7.1.48), encoded by 1590_._341_._peg_._431.
- H2O + S-Dihydroorotate ⇌ H+ + N-Carbamoyl-L-aspartate in the cytosol. (S)-Dihydroorotate amidohydrolase (EC 3.5.2.3), encoded by 1590_._341_._peg_._1467.
- GTP + Cytidine ⇌ GDP + CMP + H+ in the cytosol. GTP:cytidine 5'-phosphotransferase (EC 2.7.1.-, 2.7.1.48), encoded by 1590_._341_._peg_._831.
- H2O + 2',3'-Cyclic CMP → H+ + 3'-CMP in the cytosol. 2',3'-Cyclic CMP 3'-nucleotidohydrolase (EC 3.1.4.16), encoded by 1590_._341_._peg_._56.
- NAD + Hydrouracil ⇌ NADH + H+ + Uracil in the cytosol. 5,6-Dihydrouracil:NAD+ oxidoreductase (EC 1.3.1.1), encoded by 1590_._341_._peg_._521.
- Uracil + ribose-5-phosphate → H2O + Pseudouridine 5'-phosphate in the cytosol. uracil hydro-lyase (adding D-ribose 5-phosphate;pseudouridine-5'-phosphate-forming) (EC 3.2.-.-, 4.2.1.70), encoded by 1590_._341_._peg_._1008 and 1590_._341_._peg_._346 and 1590_._341_._peg_._436.
- Uracil + PRPP → PPi + H+ + UMP in the cytosol. UMP:diphosphate phospho-alpha-D-ribosyltransferase (EC 2.4.2.9), encoded by (1590_._341_._peg_._1469 or 1590_._341_._peg_._347) and 1590_._341_._peg_._2536.
- H2O + 2',3'-Cyclic UMP → H+ + 3'-UMP in the cytosol. 2',3'-Cyclic UMP 3'-nucleotidohydrolase (EC 3.1.4.16), encoded by 1590_._341_._peg_._56.
- H2O + 2 ATP + L-Glutamine + H2CO3 → 2 ADP + Phosphate + L-Glutamate + 2 H+ + Carbamoylphosphate in the cytosol. hydrogen-carbonate:L-glutamine amido-ligase (ADP-forming, carbamate-phosphorylating) (EC 6.3.5.5), encoded by (1590_._341_._peg_._1465 or 1590_._341_._peg_._2085 or 1590_._341_._peg_._349) and (1590_._341_._peg_._1466 or 1590_._341_._peg_._2086 or 1590_._341_._peg_._348).
- L-Aspartate + Carbamoylphosphate → Phosphate + H+ + N-Carbamoyl-L-aspartate in the cytosol. Carbamoyl-phosphate:L-aspartate carbamoyltransferase (EC 2.1.3.2), encoded by 1590_._341_._peg_._1468.
- ATP + Cytidine ⇌ ADP + CMP + H+ in the cytosol. ATP:cytidine 5'-phosphotransferase (EC 2.7.1.-, 2.7.1.213, 2.7.1.48), encoded by 1590_._341_._peg_._831.
- H2O + H+ + Deoxycytidine → NH3 + Deoxyuridine in the cytosol. Deoxycytidine aminohydrolase (EC 3.5.4.14, 3.5.4.5), encoded by 1590_._341_._peg_._1879.
- H2O + H+ + Cytidine → NH3 + Uridine in the cytosol. Cytidine aminohydrolase (EC 3.5.4.5), encoded by 1590_._341_._peg_._1879.
- NAD + Dihydrothymine ⇌ NADH + H+ + Thymine in the cytosol. 5,6-Dihydrothymine:NAD+ oxidoreductase (EC 1.3.1.1), encoded by 1590_._341_._peg_._521.
- ATP + UDP ⇌ ADP + UTP in the cytosol. ATP:UDP phosphotransferase (EC 2.7.4.6), encoded by 1590_._341_._peg_._711.
- H2O + ATP + L-Glutamine + UTP → ADP + Phosphate + L-Glutamate + CTP + 2 H+ in the cytosol. UTP:L-glutamine amido-ligase (ADP-forming) (EC 6.3.4.2), encoded by 1590_._341_._peg_._2060 or 1590_._341_._peg_._1068.
- UTP + Cytidine ⇌ UDP + CMP + H+ in the cytosol. UTP:cytidine 5'-phosphotransferase (EC 2.7.1.48), encoded by 1590_._341_._peg_._831.

Subsystem: Pyrimidine metabolism